A KEGG organism pathway
Organism: Acinetobacter sp. ASP199 (Prokaryotes > Bacteria > other Gammaproteobacteria > Acinetobacter)
Derived from the reference map by orthology, which does not show that the pathway is active here.
Only part of this genome's gene assignments is listed here.

Reactions:
Sulfate => Adenylyl sulfate. ATP + Sulfate <=> Diphosphate + Adenylyl sulfate (R00529, EC 2.7.7.4). Catalysed by sulfate adenylyltransferase subunit 2: cysD (IHE35_04035).
Hydrogen sulfide => L-Cysteine. O-Acetyl-L-serine + Hydrogen sulfide <=> L-Cysteine + Acetate (R00897, EC 2.5.1.47). Catalysed by cysteine synthase: cysK (IHE35_07415).

Name of this pathway: Sulfur cycle - Acinetobacter sp. ASP199
KEGG pathway acaq01320
Class: Pathway map

Sulfur is one of the six most common chemical elements CHNOPS that constitute living organisms. This map shows a biogeochemical cycle of sulfur compounds and how different microorganisms are responsible for chemical transformations under different environments including atmospheric, hydrospheric and lithospheric environments. Details of chemical reactions and responsible enzymes are shown in map00920 for Sulfur metabolism. Here chemical transformations are represented by KEGG modules, including sulfur reduction from elemental sulfur to hydrogen sulfide by sulfur-reducing bacteria and archaea, sulfide oxidation from hydrogen sulfide to elemental sulfur by sulfur-oxidizing phototrophs, sulfur oxidataion from thiosulfate to sulfate by sulfur-oxidizing chemotrophs, dissimilatory sulfate reduction by sulfate-reducing bacteria and archaea, and assimilatory sulfate reduction by both prokaryotes and eukaryotes excluding animals.

Modules complete in this genome:
Cysteine biosynthesis, serine => cysteine (M00021)
